One subsystem of SRR9205655.asm1 (Gibbons-Lab/2021_microbiome_course_data), a genome-scale metabolic model of an organism or community that the file does not name: 8 reactions and 2 genes.
The model file names no subsystems; reactions are grouped by the subsystem or pathway that their identifiers have in BiGG, VMH, KEGG or MetaCyc, so a group may be only a fragment of its pathway.

- H2O + NADH => (R)-NADHX in the cytosol. NADH hydratase, encoded by k141_110_74 (can also be spontaneous).
- Adenosine 5'-(3-{5-[(2S)-5-carbamoyl-2-hydroxy-3,4-dihydropyridin-1-yl]-5-deoxy-?-D-ribofuranosyl} dihydrogen diphosphate) <=> (R)-NADHX in the cytosol. NADHX epimerase, encoded by k141_51_276.
- H2O + NADH => Adenosine 5'-(3-{5-[(2S)-5-carbamoyl-2-hydroxy-3,4-dihydropyridin-1-yl]-5-deoxy-?-D-ribofuranosyl} dihydrogen diphosphate) in the cytosol. NADH hydratase, encoded by k141_110_74 (can also be spontaneous).
- ADP + Adenosine 5'-(3-{5-[(2S)-5-carbamoyl-2-hydroxy-3,4-dihydropyridin-1-yl]-5-deoxy-?-D-ribofuranosyl} dihydrogen diphosphate) => AMP + H+ + NADH + Phosphate in the cytosol. NADHX dehydratase, encoded by k141_51_276.
- H2O + NADPH => (R)-NADPHX in the cytosol. NADPH hydratase, encoded by k141_110_74 (can also be spontaneous).
- (R)-NADPHX <=> (S)-NADPHX in the cytosol. NADPHX epimerase, encoded by k141_51_276.
- ADP + (S)-NADPHX => AMP + H+ + NADPH + Phosphate in the cytosol. NADPHX dehydratase, encoded by k141_51_276.
- H2O + NADPH => (S)-NADPHX in the cytosol. NADPH hydratase, encoded by k141_110_74 (can also be spontaneous).

Subsystem: Metabolite Repair